Energy Metabolism in Bacteroides thetaiotaomicron VPI 5482
Subsystem of EMBL GEMs Bacteroides thetaiotaomicron VPI 5482, a genome-scale metabolic model of Bacteroides thetaiotaomicron VPI 5482. It holds 10 reactions and 9 genes.
The model file names no subsystems; reactions are grouped by the subsystem or pathway that their identifiers have in BiGG, VMH, KEGG or MetaCyc, so a group may be only a fragment of its pathway.

- 2 Fe3+ [extracellular space] + Ubiquinol [cytosol] => 2 Fe2+ [extracellular space] + 2 H+ [extracellular space] + Ubiquinone [cytosol]. Quinon:iron(III) oxidoreductase, no gene assigned.
- 3 H+ [cytosol] + NADH [cytosol] + Ubiquinone [cytosol] => NAD+ [cytosol] + 2 H+ [extracellular space] + Ubiquinol [cytosol]. NADH dehydrogenase, encoded by NP_809038.1.
- FADH2 + Ubiquinone => FAD + Ubiquinol in the cytosol. Succinate dehydrogenase cytochrome b, encoded by NP_810980.1.
- 4 H+ [cytosol] + 0.5 O2 [cytosol] + 2 Ferrocytochrome C [cytosol] => H2O [cytosol] + 2 H+ [periplasm] + 2 Ferricytochrome c [cytosol]. Cytochrome-c oxidase (2 protons translocated) periplasm (EC 1.9.3.1), no gene assigned.
- Ferrocytochrome c C42H53FeN8O6S2 + Ferricytochrome c <=> Ferricytochrome b + Ferrocytochrome C in the cytosol. Cytochrome b Cytochrome c electron transfer, encoded by NP_810519.1.
- Menaquinol 8 [cytosol] + 2 Ferricytochrome b [cytosol] => Menaquinone 8 [cytosol] + 2 H+ [periplasm] + 2 Ferrocytochrome c C42H53FeN8O6S2 [cytosol]. Cytochrome b Menaquinone oxidoreductase, no gene assigned.
- 3 H+ + NADH + Ferredoxin (reduced form 4:2) => 2 H2 + NAD+ + Ferredoxin (oxidized form 4:2) in the cytosol. Ferredoxin NADH linked hydrogenase, encoded by NP_809036.1 and NP_809037.1 and NP_809038.1.
- 2 H2 + NADP+ + Ferredoxin (oxidized form 4:2) <=> 3 H+ + NADPH + Ferredoxin (reduced form 4:2) in the cytosol. Ferredoxin NADPH linked hydrogenase, encoded by NP_809036.1 and NP_809037.1 and NP_809038.1.
- NADH + 2 Rubredoxin oxidized => H+ + NAD+ + 2 Rubredoxin reduced in the cytosol. Rubredoxin oxidoreductase, encoded by (NP_809129.1 and NP_811347.1) or (NP_811347.1 and NP_811452.1).
- 4 H+ + O2 + 4 Rubredoxin reduced => 2 H2O + 4 Rubredoxin oxidized in the cytosol. Rubredoxin oxygen reductase, encoded by (NP_809129.1 and NP_813037.1) or (NP_811452.1 and NP_813037.1).